Riboflavin metabolism - Staphylococcus aureus subsp. aureus MW2 (CA-MRSA)
KEGG pathway sam00740
Organism: Staphylococcus aureus subsp. aureus MW2 (CA-MRSA) (Prokaryotes > Bacteria > Bacilli > Staphylococcus)
Genes are placed on KEGG's reference pathway by orthology. The organism may not use every step.
Class: Metabolism > Metabolism of cofactors and vitamins

Riboflavin biosynthesis, plants and bacteria, GTP => riboflavin/FMN/FAD (module M00125, complete in this genome)
1) GTP => 2,5-Diamino-6-(5-phospho-D-ribosylamino)pyrimidin-4(3H)-one. GTP + 4 H2O <=> Formate + 2,5-Diamino-6-(5-phospho-D-ribosylamino)pyrimidin-4(3H)-one + 2 Orthophosphate (R00425, EC 3.5.4.25). Catalysed by 3,4-dihydroxy 2-butanone 4-phosphate synthase / GTP cyclohydrolase II: ribA (MW1709).
2) 2,5-Diamino-6-(5-phospho-D-ribosylamino)pyrimidin-4(3H)-one => 5-Amino-6-(5'-phosphoribosylamino)uracil. 2,5-Diamino-6-(5-phospho-D-ribosylamino)pyrimidin-4(3H)-one + H2O <=> 5-Amino-6-(5'-phosphoribosylamino)uracil + Ammonia (R03459, EC 3.5.4.26). Catalysed by diaminohydroxyphosphoribosylaminopyrimidine deaminase / 5-amino-6-(5-phosphoribosylamino)uracil reductase: ribD (MW1711).
3) 5-Amino-6-(5'-phosphoribosylamino)uracil => 5-Amino-6-(5'-phospho-D-ribitylamino)uracil. 5-Amino-6-(5'-phospho-D-ribitylamino)uracil + NADP+ <=> 5-Amino-6-(5'-phosphoribosylamino)uracil + NADPH + H+ (R03458, EC 1.1.1.193). Catalysed by diaminohydroxyphosphoribosylaminopyrimidine deaminase / 5-amino-6-(5-phosphoribosylamino)uracil reductase: ribD.
4) 5-Amino-6-(5'-phospho-D-ribitylamino)uracil => 5-Amino-6-(1-D-ribitylamino)uracil. 5-Amino-6-(5'-phospho-D-ribitylamino)uracil + H2O <=> 5-Amino-6-(1-D-ribitylamino)uracil + Orthophosphate (R07280, EC 3.1.3.104). Catalysed by 5-amino-6-(5-phospho-D-ribitylamino)uracil phosphatase: MW0853.
5) New starting compound: D-Ribulose 5-phosphate => L-3,4-Dihydroxybutan-2-one 4-phosphate. D-Ribulose 5-phosphate <=> L-3,4-Dihydroxybutan-2-one 4-phosphate + Formate (R07281, EC 4.1.99.12). Catalysed by 3,4-dihydroxy 2-butanone 4-phosphate synthase / GTP cyclohydrolase II: ribA.
6) 5-Amino-6-(1-D-ribitylamino)uracil + L-3,4-Dihydroxybutan-2-one 4-phosphate => 6,7-Dimethyl-8-(D-ribityl)lumazine. 5-Amino-6-(1-D-ribitylamino)uracil + L-3,4-Dihydroxybutan-2-one 4-phosphate <=> 6,7-Dimethyl-8-(D-ribityl)lumazine + 2 H2O + Orthophosphate (R04457, EC 2.5.1.78). Catalysed by 6,7-dimethyl-8-ribityllumazine synthase: ribH (MW1708).
7) 6,7-Dimethyl-8-(D-ribityl)lumazine => Riboflavin. 2 6,7-Dimethyl-8-(D-ribityl)lumazine <=> Riboflavin + 5-Amino-6-(1-D-ribitylamino)uracil (R00066, EC 2.5.1.9). Catalysed by riboflavin synthase: ribB (MW1710).
8) Riboflavin => FMN. ATP + Riboflavin <=> ADP + FMN (R00549, EC 2.7.1.26). Catalysed by riboflavin kinase / FMN adenylyltransferase: ribC (MW1155).
9) FMN => FAD. ATP + FMN <=> Diphosphate + FAD (R00161, EC 2.7.7.2). Catalysed by riboflavin kinase / FMN adenylyltransferase: ribC.

Further reactions
* FMN => Reduced FMN. Reduced FMN + NADP+ <=> FMN + NADPH + H+ (R05706, EC 1.5.1.38). Catalysed by FMN reductase: ORFID:MW0316 (MW0316); FMN reductase (NADPH): ORFID:MW0358 (MW0358).
* Dimethylallyl diphosphate => Dimethylallyl phosphate. Dimethylallyl diphosphate + H2O <=> Dimethylallyl phosphate + Orthophosphate (R12896, EC 3.6.1.-). Catalysed by ADP-ribose diphosphatase: MW1453.
* Prenol => Dimethylallyl phosphate. Prenol + ATP <=> Dimethylallyl phosphate + ADP (R12897, EC 2.7.1.-). Catalysed by hydroxyethylthiazole kinase: thiM (MW2015).

Compounds on the reference map, across all species
FAD; GTP; FMN; D-Ribulose 5-phosphate; Dimethylallyl diphosphate; Riboflavin; Ribitol; Reduced riboflavin; 5-Amino-6-(5'-phosphoribosylamino)uracil; 2,5-Diamino-6-(5-phospho-D-ribosylamino)pyrimidin-4(3H)-one; FADH2; Prenol; Lumichrome; Reduced FMN; Dimethylbenzimidazole; 6,7-Dimethyl-8-(D-ribityl)lumazine; 5-Amino-6-(5'-phospho-D-ribitylamino)uracil; 5-Amino-6-(1-D-ribitylamino)uracil; 7-Hydroxy-6-methyl-8-ribityllumazine; L-3,4-Dihydroxybutan-2-one 4-phosphate; 2-Amino-5-formylamino-6-(5-phospho-D-ribosylamino)pyrimidin-4(3H)-one; 2,5-Diamino-6-(5-phospho-D-ribitylamino)pyrimidin-4(3H)-one; Dimethylallyl phosphate; Prenylated FMNH2

Modules complete in this genome
* Riboflavin biosynthesis, plants and bacteria, GTP => riboflavin/FMN/FAD (M00125)

Related pathways
* Pentose phosphate pathway; Pentose and glucuronate interconversions; Purine metabolism; Porphyrin metabolism; Terpenoid backbone biosynthesis
